927787.3 (emmamglass/ProbioticsAndWomensHealth): Benzoate degradation
Organism: Microbulbifer mangrovi
12 reactions and 15 genes.
The model file names no subsystems; reactions are grouped by the subsystem or pathway that their identifiers have in BiGG, VMH, KEGG or MetaCyc, so a group may be only a fragment of its pathway.
The model names genes by KEGG entries, such as rmuc:FOB66_02990. These are probably homologs, not this organism's own genes.

1. 2,5-Dihydro-5-oxofuran-2-acetate lyase (decyclizing) (rxn15641_c), EC 5.5.1.1
   cis,cis-Muconate + H+ <-> (+)-Muconolactone  (cytosol)
   Genes: rmuc:FOB66_02990 or bgm:CAL15_16890

2. Catechol:oxygen 2,3-oxidoreductase(decyclizing) (rxn00587_c), EC 1.13.11.2
   Catechol + O2 -> 2-Hydroxymuconic semialdehyde + H+  (cytosol)
   Genes: fam:OYT1_ch0909

3. 2,3-dihydroxybenzenesulfonate 2,3-dioxygenase (rxn07602_c), EC 1.13.11.2
   3-Sulfocatechol + H2O + O2 -> 2-Hydroxymuconate + 2 H+ + Sulfite  (cytosol)
   Genes: fam:OYT1_ch0909

4. 4-Carboxymuconolactone carboxy-lyase (rxn02483_c), EC 4.1.1.44
   4-Carboxymuconolactone + H+ -> CO2 + 3-oxoadipate-enol-lactone  (cytosol)
   Genes: mhu:Mhun_2735 or star:G3545_05350 or htr:EPV75_04080

5. 4-Carboxymethylbut-3-en-4-olide enol-lactonohydrolase (rxn02144_c), EC 3.1.1.24
   3-oxoadipate-enol-lactone + H2O <-> 3-Oxoadipate + H+  (cytosol)
   Genes: mmar:MODMU_2477 or mhyd:GTQ55_07745 or rin:ACS15_0221

6. Protocatechuate:oxygen 3,4-oxidoreductase (decyclizing) (rxn01192_c), EC 1.13.11.3
   Protocatechuate + O2 -> 3-Carboxy-cis,cis-muconate + 2 H+  (cytosol)
   Genes: rag:B739_1836

7. 4-Hydroxy-4-Methyl-2-Oxoglutarate Pyruvate-Lyase (Pyruvate-Forming) (rxn00004_c), EC 4.1.3.17
   Parapyruvate <-> 2 Pyruvate  (cytosol)
   Genes: mll:B1R94_23490

8. 4-Carboxy-4-Hydroxy-2-Oxoadipate Oxaloacetate-Lyase (Pyruvate-Forming) (rxn00255_c), EC 4.1.3.17
   4-Carboxy-4-hydroxy-2-oxoadipate <-> Pyruvate + Oxaloacetate  (cytosol)
   Genes: mll:B1R94_23490

9. benzoate 1,2-dioxygenase (rxn03897_c), EC 1.14.12.10
   NADH + O2 + H+ + Benzoate -> cis-1,2-dihydroxybenzoate + NAD  (cytosol)
   Genes: hoh:Hoch_5279

10. rxn03898 (rxn03898_c), EC 1.14.12.10
   NADPH + O2 + H+ + Benzoate -> NADP + cis-1,2-dihydroxybenzoate  (cytosol)
   Genes: hoh:Hoch_5279

11. 3-hydroxypimeloyl-CoA:NAD+ oxidoreductase (rxn03617_c), EC 1.1.1.259
   3-Hydroxypimelyl-CoA + NAD <-> 3-Ketopimelyl-CoA + NADH + H+  (cytosol)
   Genes: mhyd:GTQ55_07580 or mhyd:GTQ55_10550

12. dicarboxylate 3oxoacyl-coa thiolase (c7:0) (rxn03866_c), EC 2.3.1.-
   3-Ketopimelyl-CoA + CoA <-> Acetyl-CoA + Glutaryl-CoA  (cytosol)
   Genes: mhyd:GTQ55_07585

Genes: mmar:MODMU_2477, mhyd:GTQ55_07745, rin:ACS15_0221, rmuc:FOB66_02990, bgm:CAL15_16890, fam:OYT1_ch0909, mhu:Mhun_2735, star:G3545_05350, htr:EPV75_04080, rag:B739_1836, mll:B1R94_23490, hoh:Hoch_5279, mhyd:GTQ55_07585, mhyd:GTQ55_07580, mhyd:GTQ55_10550